AGORA2 Escherichia coli P0305260 12: NAD metabolism
Organism: Escherichia coli P0305260 12
18 reactions and 16 genes.

1. L-aspartate oxidase (ASPO1), EC 1.4.3.16
   L-aspartate + H2O + O2 → Hydrogen peroxide + Ammonium + Oxaloacetate  (cytosol)
   Genes: ECP030526012_RS14200
   MetaNetX MNXR81763

2. L-aspartate oxidase (ASPO5), EC 1.4.3.16
   L-aspartate + Fumarate → H+ + Iminoaspartate + Succinate  (cytosol)

3. quinolinate synthase (QULNS), EC 4.1.99.-
   Dihydroxyacetone phosphate + Iminoaspartate → 2 H2O + phosphate + quinolinate(2-)  (cytosol)
   Genes: 1116086.3.720.peg
   MetaNetX MNXR84092

4. Nicotinate-Nucleotide Diphosphorylase (Carboxylating) (NNDPR), EC 2.4.2.19
   2 H+ + 5-Phospho-alpha-D-ribose 1-diphosphate + quinolinate(2-) → CO2 + Nicotinate D-ribonucleotide + Diphosphate  (cytosol)
   Genes: 1116086.3.97.peg
   Rhea 12736; KEGG R03348; MetaNetX MNXR101980

5. Nicotinate-Nucleotide Adenylyltransferase (NNATr), EC 2.7.7.1, 2.7.7.18
   ATP + H+ + Nicotinate D-ribonucleotide → Deamino-NAD+ + Diphosphate  (cytosol)
   Genes: 1116086.3.614_4.peg
   Rhea 22863; KEGG R03005; MetaNetX MNXR101978

6. NAD synthase (nh3) (NADS1), EC 6.3.1.5, 6.3.5.1
   ATP + Deamino-NAD+ + Ammonium → AMP + H+ + NAD+ + Diphosphate  (cytosol)
   Genes: 1116086.3.1867.peg
   Rhea 21191; KEGG R00189; MetaNetX MNXR101897

7. Nicotinate-nucleotide dimethylbenzimidazole phosphoribosyltransferase (NNDMBRT), EC 2.4.2.21
   5,6-Dimethylbenzimidazole + Nicotinate D-ribonucleotide → N1-(5-Phospho-alpha-D-ribosyl)-5,6-dimethylbenzimidazole + H+ + Nicotinate  (cytosol)
   Genes: ECP030526012_RS11065
   MetaNetX MNXR3837

8. NAPRTase (NAPRT), EC 2.4.2.11
   H+ + Nicotinate + 5-Phospho-alpha-D-ribose 1-diphosphate → Nicotinate D-ribonucleotide + Diphosphate  (cytosol)
   Genes: ECP030526012_RS04840
   MetaNetX MNXR101910

9. Nicotinate D-Ribonucleotide Phosphohydrolase (NT5C), EC 3.1.3.-, 3.1.3.5
   H2O + Nicotinate D-ribonucleotide → Nicotinate D-ribonucleoside + phosphate  (cytosol)
   Genes: ECP030526012_RS02385
   Rhea 30938; KEGG R03346; MetaNetX MNXR102027

10. nucleotide phosphatase (NP1_r), EC 2.4.2.1
   H+ + Nicotinate + alpha-D-Ribose 1-phosphate ⇌ Nicotinate D-ribonucleoside + phosphate  (cytosol)
   Genes: ECP030526012_RS23580
   MetaNetX MNXR3856

11. L-aspartate oxidase (ASPO6), EC 1.4.3.16
   L-aspartate + O2 → Hydrogen peroxide + H+ + Iminoaspartate  (cytosol)
   Genes: 1116086.3.2795.peg
   MetaNetX MNXR81767

12. NAD Kinase (NADK), EC 2.7.1.23
   ATP + NAD+ → ADP + H+ + NADP+  (cytosol)
   Genes: ECP030526012_RS14395
   Rhea 18632; KEGG R00104; MetaNetX MNXR101882

13. NAD kinase (dTTP) (NADK2), EC 2.7.1.23
   dTTP + NAD+ → dTDP + H+ + NADP+  (cytosol)
   Genes: ECP030526012_RS14395
   MetaNetX MNXR94325

14. nicotinamide-nucleotide adenylyltransferase (NMNAT), EC 2.7.7.1, 2.7.7.18
   ATP + H+ + NMN → NAD+ + Diphosphate  (cytosol)
   Genes: ECP030526012_RS23610
   Rhea 21363; KEGG R00137; MetaNetX MNXR95841

15. NMN phosphatase (NMNPH), EC 3.1.3.2
   ADP + H+ + NMN → ATP + N-Ribosylnicotinamide  (cytosol)
   Genes: ECP030526012_RS23610
   MetaNetX MNXR4644

16. Purine-Nucleoside Phosphorylase (PNP), EC 2.4.2.-, 2.4.2.1
   phosphate + N-Ribosylnicotinamide ⇌ H+ + Nicotinamide + alpha-D-Ribose 1-phosphate  (cytosol)
   Genes: ECP030526012_RS23580
   KEGG R02294; MetaNetX MNXR103048

17. nicotinamidase (NNAM), EC 3.5.1.19
   H2O + Nicotinamide → Nicotinate + Ammonium  (cytosol)
   Genes: ECP030526012_RS09670
   MetaNetX MNXR83458

18. NAD(P) transhydrogenase (B-specific) (THD1), EC 1.6.1.1
   NAD+ + NADPH ⇌ NADH + NADP+  (cytosol)
   Genes: ECP030526012_RS21295 or ECP030526012_RS08805 or ECP030526012_RS08800
   MetaNetX MNXR3771